One subsystem of A1R12 (sirno/misosoup), a genome-scale metabolic model of an organism or community that the file does not name: 13 reactions and 10 genes.
The model file names no subsystems; reactions are grouped by the subsystem or pathway that their identifiers have in BiGG, VMH, KEGG or MetaCyc, so a group may be only a fragment of its pathway.

1. Dihydroxy acid dehydratase  2 3 dihydroxy 3 methylpentanoate
   (R)-2,3-Dihydroxy-3-methylpentanoate => H2O + R 2 Oxo 3 methylpentanoate  (cytosol)
   Genes: SEED_fig_6666666_304712_peg_999

2. Isoleucine dehydrogenase, EC 1.4.1.20, 1.4.1.9
   H2O + L-Isoleucine + Nicotinamide adenine dinucleotide <=> H+ + Nicotinamide adenine dinucleotide - reduced + Ammonium + R 2 Oxo 3 methylpentanoate  (cytosol)

3. Imidazole glycerol 3 phosphate synthase, EC 2.4.2.-, 4.1.3.-, 4.3.2.
   L-Glutamine + 5-[(5-phospho-1-deoxyribulos-1-ylamino)methylideneamino]-1-(5-phosphoribosyl)imidazole-4-carboxamide => 5-Amino-1-(5-Phospho-D-ribosyl)imidazole-4-carboxamide + D-erythro-1-(Imidazol-4-yl)glycerol 3-phosphate + L-Glutamate + 2 H+  (cytosol)
   Genes: SEED_fig_6666666_304712_peg_2054

4. Histidinol phosphate transaminase, EC 2.6.1.9
   L-Glutamate + 3-(Imidazol-4-yl)-2-oxopropyl phosphate => 2-Oxoglutarate + H+ + L-Histidinol phosphate  (cytosol)
   Genes: SEED_fig_6666666_304712_peg_2272 or SEED_fig_6666666_304712_peg_707

5. Ornithine transacetylase, EC 2.3.1.35
   N2-Acetyl-L-ornithine + L-Glutamate <=> N-Acetyl-L-glutamate + L Ornithine  (cytosol)
   Genes: SEED_fig_6666666_304712_peg_2697

6. Ornithine carbamoyltransferase, EC 2.1.3.3
   Carbamoyl phosphate + L Ornithine <=> L-Citrulline + H+ + Phosphate  (cytosol)
   Genes: SEED_fig_6666666_304712_peg_1195

7. L methionine R oxide reductase  trdrd
   Reduced thioredoxin + L methionine R oxide => H2O + L-Methionine + Oxidized thioredoxin  (cytosol)

8. L methionine S oxide reductase  H2O2
   Hydrogen peroxide + L-Methionine => H2O + L Methionine S oxide  (cytosol)
   Genes: SEED_fig_6666666_304712_peg_1451

9. L methionine S oxide reductase  trdrd, EC 1.8.4.13, 1.8.4.14
   Reduced thioredoxin + L Methionine S oxide => H2O + L-Methionine + Oxidized thioredoxin  (cytosol)
   Genes: SEED_fig_6666666_304712_peg_1451

10. Phosphoribosyl AMP cyclohydrolase, EC 3.5.4.19
   H+ + H2O + 1-(5-Phosphoribosyl)-AMP => 1-(5-Phosphoribosyl)-5-[(5-phosphoribosylamino)methylideneamino]imidazole-4-carboxamide  (cytosol)
   Genes: SEED_fig_6666666_304712_peg_2143

11. PSP D, EC 3.1.3.3
   H2O + D-O-Phosphoserine => Phosphate + D-Serine  (cytosol)
   Genes: SEED_fig_6666666_304712_peg_1748

12. Sulfinoalanine decarboxylase, EC 4.1.1.15, 4.1.1.29
   L-Cysteate => CO2 + Taurine  (cytosol)

13. Tryptophanase  L cysteine, EC 4.4.1.1, 4.4.1.28, 4.4.1.8
   L-Cysteine + H2O => H+ + Hydrogen sulfide + Ammonium + Pyruvate  (cytosol)
   Genes: SEED_fig_6666666_304712_peg_1

Subsystem: Amino acids and related molecules